Rpom_05 (C-CoMP-STC/rpom-fba): ['PWY-5971']
Organism: an organism or community that the file does not name
9 reactions and 5 genes.

1. crotonyl-[acp] reductase, EC 1.3.1.9
   a (2E)-but-2-enoyl-[acp] + NADH + H+ → a butanoyl-[acp] + NAD+  (cytosol)
   Genes: fabI [SPO0113] or fabI [SPO2142] or SPOA0439

2. Hexanoyl-[acyl-carrier protein]:malonyl-CoA, EC 1.3.1.9
   a (2E)-hex-2-enoyl-[acp] + NADH + H+ → a hexanoyl-[acp] + NAD+  (cytosol)
   Genes: fabI [SPO0113] or fabI [SPO2142] or SPOA0439

3. Octanoyl-[acyl-carrier protein]:malonyl-CoA, EC 1.3.1.9
   a (2E)-oct-2-enoyl-[acp] + NADH + H+ → NAD+ + an octanoyl-[acp]  (cytosol)
   Genes: fabI [SPO0113] or fabI [SPO2142] or SPOA0439

4. trans-delta2-decenoyl-[acp]-reductase, EC 1.3.1.9
   NADH + H+ + a (2E)-dec-2-enoyl-[acp] → a decanoyl-[acp] + NAD+  (cytosol)
   Genes: fabI [SPO0113] or fabI [SPO2142] or SPOA0439

5. Dodecanoyl-[acyl-carrier protein]:malonyl-CoA, EC 1.3.1.9
   a (2E)-dodec-2-enoyl-[acp] + NADH + H+ → a dodecanoyl-[acp] + NAD+  (cytosol)
   Genes: fabI [SPO0113] or fabI [SPO2142] or SPOA0439

6. Dodecanoyl-[acyl-carrier-protein] hydrolase, EC 3.1.2.21
   a dodecanoyl-[acp] + H2O → laurate + a soluble [acyl-carrier protein] + H+  (cytosol)

7. fatty-acid--CoA ligase (dodecanoate), peroxisomal, EC 6.2.1.3
   ATP + CoA + laurate → AMP + lauroyl-CoA + diphosphate  (cytosol)
   Genes: SPO2697 or SPOA0287 or SPO0778

8. enoyl-[acyl-carrier-protein] reductase (NADH) (n-C14:0), EC 1.3.1.9
   NADH + H+ + a (2E)-tetradec-2-enoyl-[acp] → a myristoyl-[acp] + NAD+  (cytosol)
   Genes: fabI [SPO0113] or fabI [SPO2142] or SPOA0439

9. enoyl-[acyl-carrier-protein] reductase (NADH) (n-C16:0), EC 1.3.1.9
   a (2E)-hexadec-2-enoyl-[acp] + NADH + H+ → NAD+ + a palmitoyl-[acp]  (cytosol)
   Genes: fabI [SPO0113] or fabI [SPO2142] or SPOA0439

Genes: SPO2697, SPOA0287, SPO0778, fabI, SPOA0439